C_reinhardtii_iCre1355_auto (ankueken/network_reduction_by_balanced_complexes): genome-scale metabolic model of an organism or community that the file does not name
File C_reinhardtii_iCre1355_auto.mat in the GitHub repository ankueken/network_reduction_by_balanced_complexes.

The model has 2254 reactions, 1233 metabolites and 0 genes. Metabolites by compartment: cytosol 558, chloroplast 330, mitochondrion 214, peroxisome 58, thylakoid lumen 38, compartment s 18, extracellular space 16, mitochondrial intermembrane space 1.
The model file names no subsystems; reactions are grouped by the subsystem or pathway that their identifiers have in BiGG, VMH, KEGG or MetaCyc, so a group may be only a fragment of its pathway.

Subsystems (reactions, genes):
- Reactions with no subsystem: 432, 0
- Glycerolipid metabolism: 333, 0
- Transport, chloroplast: 164, 0
- Transport: 118, 0
- Transport, mitochondria: 89, 0
- Cell Envelope Biosynthesis: 68, 0
- Glycerophospholipid metabolism: 61, 0
- Exchange and demand reactions: 60, 0
- Transport, Mitochondrial: 57, 0
- Cofactor and Prosthetic Group Biosynthesis: 36, 0
- Membrane Lipid Metabolism: 35, 0
- Biosynthesis of steroids: 29, 0
- Carotenoid biosynthesis: 27, 0
- Glycolysis / Gluconeogenesis: 26, 0
- N-Glycan biosynthesis: 26, 0
- Transport, thylakoid lumen: 26, 0
- Propanoate metabolism: 25, 0
- Pyruvate metabolism: 24, 0
- Purine metabolism: 24, 0
- Pyrimidine metabolism: 22, 0
- Fatty acid oxidation: 22, 0
- Phenylalanine, tyrosine and tryptophan biosynthesis: 22, 0
- Porphyrin and chlorophyll metabolism: 22, 0
- Transport, glyoxysome: 21, 0
- Transport, eyespot: 20, 0
- Fatty acid elongation in mitochondria: 18, 0
- Fatty Acid Metabolism: 17, 0
- Intracellular demand: 16, 0
- Retinol metabolism: 14, 0
- Valine, leucine and isoleucine degradation: 14, 0
- Transport, Peroxisomal: 13, 0
- Alternate Carbon Metabolism: 12, 0
- Arginine and proline metabolism: 11, 0
- Pentose phosphate pathway: 11, 0
- Starch and sucrose metabolism: 11, 0
- Butanoate metabolism: 10, 0
- Citric Acid Cycle: 10, 0
- Valine, leucine and isoleucine biosynthesis: 10, 0
- Glutamate metabolism: 9, 0
- Cysteine Metabolism: 9, 0
- Riboflavin metabolism: 9, 0
- Transport, extracellular: 9, 0
- Glycine, serine and threonine metabolism: 8, 0
- Pentose phosphate pathway;Carbon fixation: 8, 0
- Carbon fixation: 7, 0
- Threonine and Lysine Metabolism: 7, 0
- Glycolysis / Gluconeogenesis;Alanine and aspartate metabolism: 7, 0
- Methionine Metabolism: 7, 0
- Nicotinate and nicotinamide metabolism: 7, 0
- Nitrogen metabolism: 7, 0
- One carbon pool by folate: 7, 0
- Photosynthesis: 7, 0
- Nucleotide Salvage Pathway: 7, 0
- Amino sugar and nucleotide sugar metabolism: 6, 0
- Fatty acid biosynthesis: 6, 0
- Fructose and mannose metabolism: 6, 0
- Glutathione metabolism: 6, 0
- Oxidative Phosphorylation: 6, 0
- Sulfur metabolism: 6, 0
- Urea cycle/amino group metabolism: 5, 0
- Glycolysis / Gluconeogenesis;Carbon fixation: 5, 0
- Inositol phosphate metabolism: 5, 0
- Selenoamino acid metabolism: 5, 0
- Arginine and proline metabolism;Urea cycle and metabolism of amino groups: 4, 0
- Cholesterol metabolism: 4, 0
- Biosynthesis of unsaturated fatty acids: 4, 0
- Histidine metabolism: 4, 0
- Tyrosine, Tryptophan, and Phenylalanine Metabolism: 4, 0
- Polyamine metabolism: 4, 0
- Purine and Pyrimidine Biosynthesis: 4, 0
- Pyruvate metabolism;Glyoxylate metabolism: 4, 0
- Starch metabolism: 4, 0
- TCA cycle;CO2 fixation: 4, 0
- Anaplerotic Reactions: 3, 0
- Glutamate metabolism;Nitrogen metabolism: 3, 0
- Glyoxylate Metabolism: 3, 0
- Valine, leucine and isoleucine degradation;Valine, leucine and isoleucine biosynthesis: 3, 0
- Vitamin B6 metabolism: 3, 0
- Aminobenzoate degradation: 2, 0
- Alanine and Aspartate Metabolism: 2, 0
- Alanine and aspartate metabolism;Glycine, serine and threonine metabolism: 2, 0
- Aminosugars metabolism: 2, 0
- Ascorbate and aldarate metabolism: 2, 0
- Galactose metabolism: 2, 0
- Carbon fixation;Pyruvate metabolism: 2, 0
- Cysteine metabolism;Sulfur metabolism: 2, 0
- Drug metabolism - other enzymes: 2, 0
- Fatty acid activation: 2, 0
- Folate Metabolism: 2, 0
- Glutamate metabolism;Nitrogen metabolism;Arginine and proline metabolism: 2, 0
- Glycine, serine and threonine metabolism;Lysine biosynthesis: 2, 0
- Glycolysis / Gluconeogenesis;Alanine and aspartate metabolism;Glycine, serine and threonine metabolism: 2, 0
- Glycolysis / Gluconeogenesis;Pyruvate metabolism: 2, 0
- Lysine metabolism: 2, 0
- Methane metabolism: 2, 0
- Nitrogen metabolism;Histidine metabolism: 2, 0
- Pantothenate and CoA biosynthesis: 2, 0
- Purine metabolism (De novo): 2, 0
- TCA cycle: 2, 0
- TCA cycle;Carbon fixation;CO2 fixation: 2, 0
- Transport of unknown mechanism: 2, 0
- Transport, Glycosomal: 2, 0
- Urea degradation: 2, 0
- Valine, leucine, and isoleucine metabolism: 2, 0
- Alanine and aspartate metabolism;Nitrogen metabolism: 1, 0
- Aminosugar metabolism: 1, 0
- Urea cycle and metabolism of amino groups: 1, 0
- Pentose and glucuronate interconversions: 1, 0
- beta-Alanine metabolism: 1, 0
- Fatty acid synthesis: 1, 0
- Calvin cycle/Pentose phosphate pathway: 1, 0
- Cysteine and methionine metabolism: 1, 0
- Intracellular source/sink: 1, 0
- Folate biosynthesis: 1, 0
- Glutamate metabolism;Glutathione metabolism: 1, 0
- ROS Detoxification: 1, 0
- Glyoxylate metabolism;Pyruvate metabolism: 1, 0
- Methionine and cysteine metabolism: 1, 0
- Nucleotide interconversion: 1, 0
- Pyruvate metabolism;CO2 fixation: 1, 0
- Cofactor biosynthesis: Riboflavin biosynthesis: 1, 0
- Glycogen and sucrose metabolism: 1, 0
- Nucleotides: 1, 0
- TCA cycle;Pyruvate metabolism;Carbon fixation: 1, 0

Biomass reaction Biomass_Chlamy_auto: 0.0370622 Acetate [cytosol] + 0.000504182 Alpha-Carotene [chloroplast] + 0.866035 L-Alanyl-tRNA(Ala) [cytosol] + 0.000100836 Antheraxanthin [thylakoid lumen] + 0.262071 L-Arabinose [cytosol] + 0.47517 L-Arginyl-tRNA(Arg) [cytosol] + 0.214593 L-Asparaginyl-tRNA(Asn) [cytosol] + 0.214593 L-Aspartyl-tRNA(Asp) [cytosol] + 0.001185 2'-O-all-cis-5,9,12,15-octadecatetraenoyl-sulfoquinovosyldiacylglycerol (2'-18:4(5,9,12,15)/18:1(11Z)/16:0) [cytosol] + 0.001185 2'-O-all-cis-5,9,12,15-octadecatetraenoyl-sulfoquinovosyldiacylglycerol (2'-18:4(5,9,12,15)/18:1(9Z)/16:0) [cytosol] + 0.00118721 2'-O-all-cis-5,9,12,15-octadecatetraenoyl-sulfoquinovosyldiacylglycerol (2'-18:4(5,9,12,15)/18:2(9Z,12Z)/16:0) [cytosol] + 0.00118944 2'-O-all-cis-5,9,12,15-octadecatetraenoyl-sulfoquinovosyldiacylglycerol (2'-18:4(5,9,12,15)/18:3(9Z,12Z,15Z)/16:0) [cytosol] + 0.00118279 2'-O-all-cis-5,9,12-octadecatrienoyl-sulfoquinovosyldiacylglycerol (2'-18:3(5,9,12)/18:1(11Z)/16:0) [cytosol] + 0.00118279 2'-O-all-cis-5,9,12-octadecatrienoyl-sulfoquinovosyldiacylglycerol (2'-18:3(5,9,12)/18:1(9Z)/16:0) [cytosol] + 0.001185 2'-O-all-cis-5,9,12-octadecatrienoyl-sulfoquinovosyldiacylglycerol (2'-18:3(5,9,12)/18:2(9Z,12Z)/16:0) [cytosol] + 0.00118722 2'-O-all-cis-5,9,12-octadecatrienoyl-sulfoquinovosyldiacylglycerol (2'-18:3(5,9,12)/18:3(9Z,12Z,15Z)/16:0) [cytosol] + 92.4316 ATP C10H12N5O13P3 [cytosol] + 2e-06 Biotin [cytosol] + 0.0252635 Butyrate (n-C4:0) [cytosol] + 0.00141171 Beta-Carotene [thylakoid lumen] + 0.0100836 chla [thylakoid lumen] + 0.0165469 Chlorophyll b [thylakoid lumen] + 0.0563843 CTP C9H12N3O14P3 [cytosol] + 0.00766402 L-Cysteinyl-tRNA(Cys) [cytosol] + 0.00122008 DATP C10H12N5O12P3 [cytosol] + 0.00217815 DCTP C9H12N3O13P3 [cytosol] + 0.0017281 Digalactosyldiacylglycerol (1-(9Z)-octadecenoyl,2-hexadecanoyl, 18:1(9Z)/16:0) [chloroplast] + 0.000299752 Digalactosyldiacylglycerol (1-(9Z)-octadecenoyl,2-(7Z)-hexadecenoyl, 18:1(9Z)/16:1(7Z)) [chloroplast] + 0.000299752 Digalactosyldiacylglycerol (1-(9Z)-octadecenoyl,2-(9Z)-hexadecenoyl, 18:1(9Z)/16:1(9Z)) [chloroplast] + 0.000400552 Digalactosyldiacylglycerol (1-(9Z)-octadecenoyl,2-(7Z,10Z)-hexadecadienoyl, 18:1(9Z)/16:2(7Z,10Z)) [chloroplast] + 0.000200717 Digalactosyldiacylglycerol (1-(9Z)-octadecenoyl,2-(4Z,7Z,10Z)-hexadecatrienoyl, 18:1(9Z)/16:3(4Z,7Z,10Z)) [chloroplast] + 0.000200717 Digalactosyldiacylglycerol (1-(9Z)-octadecenoyl,2-(7Z,10Z,13Z)-hexadecatrienoyl, 18:1(9Z)/16:3(7Z,10Z,13Z)) [chloroplast] + 0.00333054 Digalactosyldiacylglycerol (1-(9Z,12Z)-octadecadienoyl,2-hexadecanoyl, 18:2(9Z,12Z)/16:0) [chloroplast] + 0.00030041 Digalactosyldiacylglycerol (1-(9Z,12Z)-octadecadienoyl,2-(7Z)-hexadecenoyl, 18:2(9Z,12Z)/16:1(7Z)) [chloroplast] + 0.00030041 Digalactosyldiacylglycerol (1-(9Z,12Z)-octadecadienoyl,2-(9Z)-hexadecenoyl, 18:2(9Z,12Z)/16:1(9Z)) [chloroplast] + 0.000535244 Digalactosyldiacylglycerol (1-(9Z,12Z)-octadecadienoyl,2-(7Z,10Z)-hexadecadienoyl, 18:2(9Z,12Z)/16:2(7Z,10Z)) [chloroplast] + 0.000268213 Digalactosyldiacylglycerol (1-(9Z,12Z)-octadecadienoyl,2-(4Z,7Z,10Z)-hexadecatrienoyl, 18:2(9Z,12Z)/16:3(4Z,7Z,10Z)) [chloroplast] + 0.000268213 Digalactosyldiacylglycerol (1-(9Z,12Z)-octadecadienoyl,2-(7Z,10Z,13Z)-hexadecatrienoyl, 18:2(9Z,12Z)/16:3(7Z,10Z,13Z)) [chloroplast] + 0.00240328 Digalactosyldiacylglycerol (1-(9Z,12Z,15Z)-octadecatrienoyl,2-hexadecanoyl, 18:3(9Z,12Z,15Z)/16:0) [chloroplast] + 0.000536431 Digalactosyldiacylglycerol (1-(9Z,12Z,15Z)-octadecatrienoyl,2-(7Z,10Z)-hexadecadienoyl, 18:3(9Z,12Z,15Z)/16:2(7Z,10Z)) [chloroplast] + 0.000739223 Digalactosyldiacylglycerol (1-(9Z,12Z,15Z)-octadecatrienoyl,2-(4Z,7Z,10Z)-hexadecatrienoyl, 18:3(9Z,12Z,15Z)/16:3(4Z,7Z,10Z)) [chloroplast] + 0.000739223 Digalactosyldiacylglycerol (1-(9Z,12Z,15Z)-octadecatrienoyl,2-(7Z,10Z,13Z)-hexadecatrienoyl, 18:3(9Z,12Z,15Z)/16:3(7Z,10Z,13Z)) [chloroplast] + 0.000269407 Digalactosyldiacylglycerol (1-(9Z,12Z,15Z)-octadecatrienoyl,2-(4Z,7Z,10Z,13Z)-hexadecatetraenoyl, 18:3(9Z,12Z,15Z)/16:4(4Z,7Z,10Z,13Z)) [chloroplast] + 0.00217662 DGTP C10H12N5O13P3 [cytosol] + 7.6956e-05 Diacylglyceryl-N,N,N-trimethylhomoserine (16:0/18:1(11Z)) [cytosol] + 7.6956e-05 Diacylglyceryl-N,N,N-trimethylhomoserine (16:0/18:1(9Z)) [cytosol] + 0.00111119 Diacylglyceryl-N,N,N-trimethylhomoserine (16:0/18:2(9Z,12Z)) [cytosol] + 0.00389987 Diacylglyceryl-N,N,N-trimethylhomoserine (16:0/18:3(5Z,9Z,12Z)) [cytosol] + 0.00209495 Diacylglyceryl-N,N,N-trimethylhomoserine (16:0/18:4(5Z,9Z,12Z,15Z)) [cytosol] + 7.43346e-05 Diacylglyceryl-N,N,N-trimethylhomoserine (18:1(11Z)/18:1(11Z)) [cytosol] + 7.43346e-05 Diacylglyceryl-N,N,N-trimethylhomoserine (18:1(11Z)/18:1(9Z)) [cytosol] + 0.000201233 Diacylglyceryl-N,N,N-trimethylhomoserine (18:1(11Z)/18:2(9Z,12Z)) [cytosol] + 0.000403535 Diacylglyceryl-N,N,N-trimethylhomoserine (18:1(11Z)/18:3(5Z,9Z,12Z)) [cytosol] + 0.000269737 Diacylglyceryl-N,N,N-trimethylhomoserine (18:1(11Z)/18:4(5Z,9Z,12Z,15Z)) [cytosol] + 7.43346e-05 Diacylglyceryl-N,N,N-trimethylhomoserine (18:1(9Z)/18:1(11Z)) [cytosol] + 7.43346e-05 Diacylglyceryl-N,N,N-trimethylhomoserine (18:1(9Z)/18:1(9Z)) [cytosol] + 0.000201233 Diacylglyceryl-N,N,N-trimethylhomoserine (18:1(9Z)/18:2(9Z,12Z)) [cytosol] + 0.000403535 Diacylglyceryl-N,N,N-trimethylhomoserine (18:1(9Z)/18:3(5Z,9Z,12Z)) [cytosol] + 0.000269737 Diacylglyceryl-N,N,N-trimethylhomoserine (18:1(9Z)/18:4(5Z,9Z,12Z,15Z)) [cytosol] + 7.45306e-05 Diacylglyceryl-N,N,N-trimethylhomoserine (18:2(9Z,12Z)/18:1(11Z)) [cytosol] + 7.45306e-05 Diacylglyceryl-N,N,N-trimethylhomoserine (18:2(9Z,12Z)/18:1(9Z)) [cytosol] + 0.00040353 Diacylglyceryl-N,N,N-trimethylhomoserine (18:2(9Z,12Z)/18:2(9Z,12Z)) [cytosol] + 0.00161842 Diacylglyceryl-N,N,N-trimethylhomoserine (18:2(9Z,12Z)/18:3(5Z,9Z,12Z)) [cytosol] + 7.5126e-05 Diacylglyceryl-N,N,N-trimethylhomoserine (18:2(9Z,12Z)/18:4(5Z,9Z,12Z,15Z)) [cytosol] + 0.000336279 Diacylglyceryl-N,N,N-trimethylhomoserine (18:3(9Z,12Z,15Z)/18:1(11Z)) [cytosol] + 0.000336279 Diacylglyceryl-N,N,N-trimethylhomoserine (18:3(9Z,12Z,15Z)/18:1(9Z)) [cytosol] + 0.00108183 Diacylglyceryl-N,N,N-trimethylhomoserine (18:3(9Z,12Z,15Z)/18:3(5Z,9Z,12Z)) [cytosol] + 0.000406767 Diacylglyceryl-N,N,N-trimethylhomoserine (18:3(9Z,12Z,15Z)/18:4(5Z,9Z,12Z,15Z)) [cytosol] + 0.00122093 DTTP C10H13N2O14P3 [cytosol] + 0.000223 Flavin adenine dinucleotide oxidized [cytosol] + 0.348498 D-Galactose [cytosol] + 0.256745 L-Glutaminyl-tRNA(Gln) [cytosol] + 0.256745 L-Glutamyl-tRNA(Glu) [cytosol] + 0.0120835 Glycerol [cytosol] + 0.325721 Glycyl-tRNA(Gly) [cytosol] + 5.9e-05 Reduced glutathione [cytosol] + 0.0563447 GTP C10H12N5O14P3 [cytosol] + 92.4 H2O [cytosol] + 0.00383201 L-Histidyl-tRNA(His) [cytosol] + 0.103464 L-Isoleucyl-tRNA(Ile) [cytosol] + 0.260577 L-Leucyl-tRNA(Leu) [cytosol] + 0.000655436 Loroxanthin [thylakoid lumen] + 0.00126045 Lutein [thylakoid lumen] + 0.0574802 L-Lysine-tRNA (Lys) [cytosol] + 0.164181 D-Mannose [cytosol] + 0.00766402 L-Methionyl-tRNA (Met) [cytosol] + 0.000200493 Monogalactosyldiacylglycerol (1-(9Z,12Z)-octadecadienoyl,2-hexadecanoyl, 18:2(9Z,12Z)/16:0) [chloroplast] + 0.00020103 Monogalactosyldiacylglycerol (1-(9Z,12Z)-octadecadienoyl,2-(7Z)-hexadecenoyl, 18:2(9Z,12Z)/16:1(7Z)) [chloroplast] + 0.00020103 Monogalactosyldiacylglycerol (1-(9Z,12Z)-octadecadienoyl,2-(9Z)-hexadecenoyl, 18:2(9Z,12Z)/16:1(9Z)) [chloroplast] + 0.000403142 Monogalactosyldiacylglycerol (1-(9Z,12Z)-octadecadienoyl,2-(7Z,10Z)-hexadecadienoyl, 18:2(9Z,12Z)/16:2(7Z,10Z)) [chloroplast] + 0.000404224 Monogalactosyldiacylglycerol (1-(9Z,12Z)-octadecadienoyl,2-(4Z,7Z,10Z)-hexadecatrienoyl, 18:2(9Z,12Z)/16:3(4Z,7Z,10Z)) [chloroplast] + 0.000404224 Monogalactosyldiacylglycerol (1-(9Z,12Z)-octadecadienoyl,2-(7Z,10Z,13Z)-hexadecatrienoyl, 18:2(9Z,12Z)/16:3(7Z,10Z,13Z)) [chloroplast] + 0.00324254 Monogalactosyldiacylglycerol (1-(9Z,12Z)-octadecadienoyl,2-(4Z,7Z,10Z,13Z)-hexadecatetraenoyl, 18:2(9Z,12Z)/16:4(4Z,7Z,10Z,13Z)) [chloroplast] + 0.00020103 Monogalactosyldiacylglycerol (1-(9Z,12Z,15Z)-octadecatrienoyl,2-hexadecanoyl, 18:3(9Z,12Z,15Z)/16:0) [chloroplast] + 0.00040423 Monogalactosyldiacylglycerol (1-(9Z,12Z,15Z)-octadecatrienoyl,2-(7Z,10Z)-hexadecadienoyl, 18:3(9Z,12Z,15Z)/16:2(7Z,10Z)) [chloroplast] + 0.00324254 Monogalactosyldiacylglycerol (1-(9Z,12Z,15Z)-octadecatrienoyl,2-(4Z,7Z,10Z)-hexadecatrienoyl, 18:3(9Z,12Z,15Z)/16:3(4Z,7Z,10Z)) [chloroplast] + 0.00324254 Monogalactosyldiacylglycerol (1-(9Z,12Z,15Z)-octadecatrienoyl,2-(7Z,10Z,13Z)-hexadecatrienoyl, 18:3(9Z,12Z,15Z)/16:3(7Z,10Z,13Z)) [chloroplast] + 0.0284491 Monogalactosyldiacylglycerol (1-(9Z,12Z,15Z)-octadecatrienoyl,2-(4Z,7Z,10Z,13Z)-hexadecatetraenoyl, 18:3(9Z,12Z,15Z)/16:4(4Z,7Z,10Z,13Z)) [chloroplast] + 0.001787 Nicotinamide adenine dinucleotide [cytosol] + 4.5e-05 Nicotinamide adenine dinucleotide - reduced [cytosol] + 0.000112 Nicotinamide adenine dinucleotide phosphate [cytosol] + 0.000335 Nicotinamide adenine dinucleotide phosphate - reduced [cytosol] + 0.0005546 Neoxanthin [thylakoid lumen] + 0.00191944 1-Phosphatidyl-D-myo-inositol (1-(11Z)-octadecenoyl,2-hexadecanoyl, 18:1(11Z)/16:0) [cytosol] + 0.000258387 1-Phosphatidyl-D-myo-inositol (1-(9Z)-octadecenoyl,2-hexadecanoyl, 18:1(9Z)/16:0) [cytosol] + 0.00234571 Phosphatidylethanolamine (18:0/18:3(5Z,9Z,12Z)) [cytosol] + 0.000653357 Phosphatidylethanolamine (18:0/18:4(5Z,9Z,12Z,15Z)) [cytosol] + 0.00310733 Phosphatidylethanolamine (18:1(11Z)/18:3(5Z,9Z,12Z)) [cytosol] + 0.000127175 Phosphatidylethanolamine (18:1(11Z)/18:4(5Z,9Z,12Z,15Z)) [cytosol] + 9.41615e-05 Phosphatidylethanolamine (18:1(9Z)/18:3(5Z,9Z,12Z)) [cytosol] + 3.85379e-06 Phosphatidylethanolamine (18:1(9Z)/18:4(5Z,9Z,12Z,15Z)) [cytosol] + 0.000196544 Phosphatidylethanolamine (18:2(9Z,12Z)/18:3(5Z,9Z,12Z)) [cytosol] + 0.000611114 Phosphatidylglycerol (1-(11Z)-octadecenoyl,2-hexadecanoyl, 18:1(11Z)/16:0) [chloroplast] + 0.000449362 Phosphatidylglycerol (1-(11Z)-octadecenoyl,2-(3E)-hexadecenoyl, 18:1(11Z)/16:1(3E)) [chloroplast] + 0.000611114 Phosphatidylglycerol (1-(9Z)-octadecenoyl,2-hexadecanoyl, 18:1(9Z)/16:0) [chloroplast] + 0.000449362 Phosphatidylglycerol (1-(9Z)-octadecenoyl,2-(3E)-hexadecenoyl, 18:1(9Z)/16:1(3E)) [chloroplast] + 0.00073531 Phosphatidylglycerol (1-(9Z,12Z)-octadecadienoyl,2-hexadecanoyl, 18:2(9Z,12Z)/16:0) [chloroplast] + 0.00335883 Phosphatidylglycerol (1-(9Z,12Z)-octadecadienoyl,2-(3E)-hexadecenoyl, 18:2(9Z,12Z)/16:1(3E)) [chloroplast] + 0.000737304 Phosphatidylglycerol (1-(9Z,12Z,15Z)-octadecatrienoyl,2-hexadecanoyl, 18:3(9Z,12Z,15Z)/16:0) [chloroplast] + 0.00123218 Phosphatidylglycerol (1-(9Z,12Z,15Z)-octadecatrienoyl,2-(3E)-hexadecenoyl, 18:3(9Z,12Z,15Z)/16:1(3E)) [chloroplast] + 0.107296 L-Phenylalanyl-tRNA(Phe) [cytosol] + 0.030046 Propionate (n-C3:0) [cytosol] + 0.149448 L-Prolyl-tRNA(Pro) [cytosol] + 1.03784e-06 Rhodopsin [compartment s] + 0.0651442 L-Seryl-tRNA(Ser) [cytosol] + 0.00244536 Sulfoquinovosyldiacylglycerol (n-C16 0) [chloroplast] + 0.000483215 Sulfoquinovosyldiacylglycerol (1-(11Z)-octadecenoyl,2-hexadecanoyl, 18:1(11Z)/16:0) [chloroplast] + 0.000483215 Sulfoquinovosyldiacylglycerol (1-(9Z)-octadecenoyl,2-hexadecanoyl, 18:1(9Z)/16:0) [chloroplast] + 0.000726603 Sulfoquinovosyldiacylglycerol (1-(9Z,12Z)-octadecadienoyl,2-hexadecanoyl, 18:2(9Z,12Z)/16:0) [chloroplast] + 0.000776961 Sulfoquinovosyldiacylglycerol (1-(9Z,12Z,15Z)-octadecatrienoyl,2-hexadecanoyl, 18:3(9Z,12Z,15Z)/16:0) [chloroplast] + 0.00320396 Starch n=300 repeat units (80 repeat units amylose, 220 repeat units amylopectin, corresponds to maize starch) [chloroplast] + 0.00132863 Triacylglycerol (16:0/18:1(11Z)/16:0) [cytosol] + 0.00128536 Triacylglycerol (16:0/18:1(11Z)/18:0) [cytosol] + 0.00128838 Triacylglycerol (16:0/18:1(11Z)/18:1(11Z)) [cytosol] + 0.00128838 Triacylglycerol (16:0/18:1(11Z)/18:1(9Z)) [cytosol] + 0.00129445 Triacylglycerol (16:0/18:1(11Z)/18:3(5Z,9Z,12Z)) [cytosol] + 0.0012975 Triacylglycerol (16:0/18:1(11Z)/18:4(5Z,9Z,12Z,15Z)) [cytosol] + 0.00132863 Triacylglycerol (16:0/18:1(9Z)/16:0) [cytosol] + 0.00128536 Triacylglycerol (16:0/18:1(9Z)/18:0) [cytosol] + 0.00128838 Triacylglycerol (16:0/18:1(9Z)/18:1(11Z)) [cytosol] + 0.00128838 Triacylglycerol (16:0/18:1(9Z)/18:1(9Z)) [cytosol] + 0.00129445 Triacylglycerol (16:0/18:1(9Z)/18:3(5Z,9Z,12Z)) [cytosol] + 0.0012975 Triacylglycerol (16:0/18:1(9Z)/18:4(5Z,9Z,12Z,15Z)) [cytosol] + 0.00128536 Triacylglycerol (18:0/18:1(9Z)/16:0) [cytosol] + 0.00124483 Triacylglycerol (18:0/18:1(9Z)/18:0) [cytosol] + 0.00124766 Triacylglycerol (18:0/18:1(9Z)/18:1(11Z)) [cytosol] + 0.00124766 Triacylglycerol (18:0/18:1(9Z)/18:1(9Z)) [cytosol] + 0.00125335 Triacylglycerol (18:0/18:1(9Z)/18:3(5Z,9Z,12Z)) [cytosol] + 0.00125621 Triacylglycerol (18:0/18:1(9Z)/18:4(5Z,9Z,12Z,15Z)) [cytosol] + 0.00128838 Triacylglycerol (18:1(11Z)/18:1(11Z)/16:0) [cytosol] + 0.00124766 Triacylglycerol (18:1(11Z)/18:1(11Z)/18:0) [cytosol] + 0.00125051 Triacylglycerol (18:1(11Z)/18:1(11Z)/18:1(11Z)) [cytosol] + 0.00125051 Triacylglycerol (18:1(11Z)/18:1(11Z)/18:1(9Z)) [cytosol] + 0.00125622 Triacylglycerol (18:1(11Z)/18:1(11Z)/18:3(5Z,9Z,12Z)) [cytosol] + 0.0012591 Triacylglycerol (18:1(11Z)/18:1(11Z)/18:4(5Z,9Z,12Z,15Z)) [cytosol] + 0.00128838 Triacylglycerol (18:1(11Z)/18:1(9Z)/16:0) [cytosol] + 0.00124766 Triacylglycerol (18:1(11Z)/18:1(9Z)/18:0) [cytosol] + 0.00125051 Triacylglycerol (18:1(11Z)/18:1(9Z)/18:1(11Z)) [cytosol] + 0.00125051 Triacylglycerol (18:1(11Z)/18:1(9Z)/18:1(9Z)) [cytosol] + 0.00125622 Triacylglycerol (18:1(11Z)/18:1(9Z)/18:3(5Z,9Z,12Z)) [cytosol] + 0.0012591 Triacylglycerol (18:1(11Z)/18:1(9Z)/18:4(5Z,9Z,12Z,15Z)) [cytosol] + 0.00128838 Triacylglycerol (18:1(9Z)/18:1(11Z)/16:0) [cytosol] + 0.00124766 Triacylglycerol (18:1(9Z)/18:1(11Z)/18:0) [cytosol] + 0.00125051 Triacylglycerol (18:1(9Z)/18:1(11Z)/18:1(11Z)) [cytosol] + 0.00125051 Triacylglycerol (18:1(9Z)/18:1(11Z)/18:1(9Z)) [cytosol] + 0.00125622 Triacylglycerol (18:1(9Z)/18:1(11Z)/18:3(5Z,9Z,12Z)) [cytosol] + 0.0012591 Triacylglycerol (18:1(9Z)/18:1(11Z)/18:4(5Z,9Z,12Z,15Z)) [cytosol] + 0.00128838 Triacylglycerol (18:1(9Z)/18:1(9Z)/16:0) [cytosol] + 0.00124766 Triacylglycerol (18:1(9Z)/18:1(9Z)/18:0) [cytosol] + 0.00125051 Triacylglycerol (18:1(9Z)/18:1(9Z)/18:1(11Z)) [cytosol] + 0.00125051 Triacylglycerol (18:1(9Z)/18:1(9Z)/18:1(9Z)) [cytosol] + 0.00125622 Triacylglycerol (18:1(9Z)/18:1(9Z)/18:3(5Z,9Z,12Z)) [cytosol] + 0.0012591 Triacylglycerol (18:1(9Z)/18:1(9Z)/18:4(5Z,9Z,12Z,15Z)) [cytosol] + 0.000223 Thiamin monophosphate [cytosol] + 0.260577 L-Threonyl-tRNA(Thr) [cytosol] + 0.00383201 L-Tryptophanyl-tRNA(Trp) [cytosol] + 0.00383201 L-Tyrosyl-tRNA(Tyr) [cytosol] + 0.0316053 UTP C9H11N2O15P3 [cytosol] + 0.187769 L-Valyl-tRNA(Val) [cytosol] + 0.000352927 Violaxanthin [thylakoid lumen] + 0.000302509 zaxan [thylakoid lumen] => 92.4 ADP C10H12N5O10P2 [cytosol] + 92.4 H+ [cytosol] + 92.4 Phosphate [cytosol] + 0.866035 TRNA(Ala) [cytosol] + 0.47517 TRNA(Arg) [cytosol] + 0.214593 TRNA Asn C10H17O10PR2 [cytosol] + 0.214593 TRNA(Asp) [cytosol] + 0.00766402 TRNA(Cys) [cytosol] + 0.256745 TRNA(Gln) [cytosol] + 0.256745 TRNA (Glu) [cytosol] + 0.325721 TRNA(Gly) [cytosol] + 0.00383201 TRNA(His) [cytosol] + 0.103464 TRNA(Ile) [cytosol] + 0.260577 TRNA(Leu) [cytosol] + 0.0574802 TRNA(Lys) [cytosol] + 0.00766402 TRNA(Met) [cytosol] + 0.107296 TRNA(Phe) [cytosol] + 0.149448 TRNA(Pro) [cytosol] + 0.0651442 TRNA(Ser) [cytosol] + 0.260577 TRNA(Thr) [cytosol] + 0.00383201 TRNA(Trp) [cytosol] + 0.00383201 TRNA(Tyr) [cytosol] + 0.187769 TRNA(Val) [cytosol]